iRBC283 (SysBioengLab/IIQ3823-Optimization-of-Metabolic-Networks): Pentose and Glucuronate Interconversions
Organism: an organism or community that the file does not name
7 reactions and 3 genes.

- H2O + UDP-D-glucuronate → D-Glucuronate + H+ + UDP C9H11N2O12P2 in the cytosol. UDP-glucuronate glucuronohydrolase (EC 2.4.1.17, 3.2.1), no gene assigned.
- D-Glucuronate + H+ + NADPH ⇌ L-gulonate + NADP+ in the cytosol. Gulonate dehydrogenase (EC 1.1.1.19, 1.1.1.2), no gene assigned.
- L-gulonate + NAD+ ⇌ 3-Dehydro-L-gulonate + H+ + NADH in the cytosol. L-gulonate 3-dehydrogenase (EC 1.1.1.45), encoded by 51084.
- 3-Dehydro-L-gulonate + H+ ⇌ CO2 + L-Xylulose in the cytosol. Dehydro-L-gulonate decarboxylase (EC 4.1.1.34), no gene assigned.
- H+ + NADPH + L-Xylulose ⇌ NADP+ + Xylitol C5H12O5 in the cytosol. Xylulose reductase (EC 1.1.1.10), encoded by Dcxr_AT1.
- NAD+ + Xylitol C5H12O5 ⇌ H+ + NADH + D-Xylulose in the cytosol. Xylitol dehydrogenase  D xyulose forming (EC 1.1.1.14, 1.1.1.9), no gene assigned.
- ATP C10H12N5O13P3 + D-Xylulose → ADP C10H12N5O10P2 + H+ + D-Xylulose 5-phosphate in the cytosol. Xylulokinase (EC 2.7.1.17), encoded by Xylb_AT1.